Inositol phosphate metabolism in Homo sapiens (part 1 of 2)
Subsystem of ecModel_batch (SysBioChalmers/EnzymeConstrained_humanModels), a genome-scale metabolic model of Homo sapiens. It holds 310 reactions and 80 genes.

1. (arm)
   5-pp-inspP5 + H2O -> pmet_HMR_7654  (nucleus)
   Genes: IP6K2 or PPIP5K2 or PPIP5K1 or IP6K1

2. (No1)
   0.0092593 prot_Q9UHH9 [extracellular] + pmet_HMR_7654 [nucleus] -> H+ [nucleus] + myo-inositol-hexakisphosphate [nucleus] + Pi [nucleus]
   Genes: IP6K2

3. (No2)
   7.3099e-06 prot_O43314 [extracellular] + pmet_HMR_7654 [nucleus] -> H+ [nucleus] + myo-inositol-hexakisphosphate [nucleus] + Pi [nucleus]
   Genes: PPIP5K2

4. (No3)
   7.3099e-06 prot_Q6PFW1 [extracellular] + pmet_HMR_7654 [nucleus] -> H+ [nucleus] + myo-inositol-hexakisphosphate [nucleus] + Pi [nucleus]
   Genes: PPIP5K1

5. (No4)
   0.0092593 prot_Q92551 [extracellular] + pmet_HMR_7654 [nucleus] -> H+ [nucleus] + myo-inositol-hexakisphosphate [nucleus] + Pi [nucleus]
   Genes: IP6K1

6. (No1)
   1D-myo-inositol-1,3,4,6-tetrakisphosphate [nucleus] + ATP [nucleus] + 0.00014119 prot_Q8NFU5 [extracellular] -> 1D-myo-inositol-1,3,4,5,6-pentakisphosphate [nucleus] + ADP [nucleus] + H+ [nucleus]
   Genes: IPMK

7. (arm)
   1D-myo-inositol-bisdiphosphate-tetrakisphosphate + 2 H2O -> pmet_HMR_8836  (nucleus)
   Genes: IP6K2 or PPIP5K2 or PPIP5K1 or IP6K1

8. (No1)
   0.0092593 prot_Q9UHH9 [extracellular] + pmet_HMR_8836 [nucleus] -> 1D-myo-inositol-1,3,4,5,6-pentakisphosphate [nucleus] + H+ [nucleus] + Pi [nucleus] + PPi [nucleus]
   Genes: IP6K2

9. (No2)
   7.3099e-06 prot_O43314 [extracellular] + pmet_HMR_8836 [nucleus] -> 1D-myo-inositol-1,3,4,5,6-pentakisphosphate [nucleus] + H+ [nucleus] + Pi [nucleus] + PPi [nucleus]
   Genes: PPIP5K2

10. (No3)
   7.3099e-06 prot_Q6PFW1 [extracellular] + pmet_HMR_8836 [nucleus] -> 1D-myo-inositol-1,3,4,5,6-pentakisphosphate [nucleus] + H+ [nucleus] + Pi [nucleus] + PPi [nucleus]
   Genes: PPIP5K1

11. (No4)
   0.0092593 prot_Q92551 [extracellular] + pmet_HMR_8836 [nucleus] -> 1D-myo-inositol-1,3,4,5,6-pentakisphosphate [nucleus] + H+ [nucleus] + Pi [nucleus] + PPi [nucleus]
   Genes: IP6K1

12. HMR_8801
   1D-myo-inositol-1,3,4-trisphosphate + H2O -> inositol-1,3-bisphosphate + Pi  (cytosol)

13. (No1)
   H2O [cytosol] + inositol-1,3-bisphosphate [cytosol] + 2.8607e-07 prot_Q13496 [extracellular] -> inositol-1-phosphate [cytosol] + Pi [cytosol]
   Genes: MTM1

14. (No1)
   inositol-1-phosphate [cytosol] + 0.00092593 prot_Q9NPH2 [extracellular] -> glucose-6-phosphate [cytosol]
   Genes: ISYNA1

15. (No1)
   glucose-6-phosphate [cytosol] + 0.00092593 prot_Q9NPH2 [extracellular] -> 1D-myo-inositol-3-phosphate [cytosol]
   Genes: ISYNA1

16. (arm)
   1D-myo-inositol-3-phosphate + H2O -> pmet_HMR_6571  (cytosol)
   Genes: BPNT2 or IMPA1 or IMPA2

17. (No1)
   1.712e-05 prot_Q9NX62 [extracellular] + pmet_HMR_6571 [cytosol] -> inositol [cytosol] + Pi [cytosol]
   Genes: BPNT2

18. (No2)
   1.712e-05 prot_P29218 [extracellular] + pmet_HMR_6571 [cytosol] -> inositol [cytosol] + Pi [cytosol]
   Genes: IMPA1

19. (No3)
   1.712e-05 prot_O14732 [extracellular] + pmet_HMR_6571 [cytosol] -> inositol [cytosol] + Pi [cytosol]
   Genes: IMPA2

20. (arm)
   H2O + inositol-1-phosphate -> pmet_HMR_6540  (cytosol)
   Genes: BPNT2 or IMPA1 or IMPA2

21. (No1)
   1.712e-05 prot_Q9NX62 [extracellular] + pmet_HMR_6540 [cytosol] -> inositol [cytosol] + Pi [cytosol]
   Genes: BPNT2

22. (No2)
   pmet_HMR_6540 [cytosol] + 1.712e-05 prot_P29218 [extracellular] -> inositol [cytosol] + Pi [cytosol]
   Genes: IMPA1

23. (No3)
   pmet_HMR_6540 [cytosol] + 1.712e-05 prot_O14732 [extracellular] -> inositol [cytosol] + Pi [cytosol]
   Genes: IMPA2

24. (arm)
   H2O + PI pool -> pmet_HMR_0663  (cytosol)
   Genes: PLCB4 or PLCD4 or PLCG1 or PLCE1 or PLCB3 or PLCD3 or ENSG00000182621 or PLCD1

25. (No1)
   pmet_HMR_0663 [cytosol] + 3.2051e-07 prot_Q15147 [extracellular] -> 1,2-diacylglycerol-LD-PI pool [cytosol] + H+ [cytosol] + inositol-1-phosphate [cytosol]
   Genes: PLCB4

26. (No2)
   pmet_HMR_0663 [cytosol] + 3.2051e-07 prot_Q9BRC7 [extracellular] -> 1,2-diacylglycerol-LD-PI pool [cytosol] + H+ [cytosol] + inositol-1-phosphate [cytosol]
   Genes: PLCD4

27. (No3)
   pmet_HMR_0663 [cytosol] + 3.2051e-07 prot_P19174 [extracellular] -> 1,2-diacylglycerol-LD-PI pool [cytosol] + H+ [cytosol] + inositol-1-phosphate [cytosol]
   Genes: PLCG1

28. (No4)
   pmet_HMR_0663 [cytosol] + 3.2051e-07 prot_Q9P212 [extracellular] -> 1,2-diacylglycerol-LD-PI pool [cytosol] + H+ [cytosol] + inositol-1-phosphate [cytosol]
   Genes: PLCE1

29. (No5)
   pmet_HMR_0663 [cytosol] + 3.2051e-07 prot_Q01970 [extracellular] -> 1,2-diacylglycerol-LD-PI pool [cytosol] + H+ [cytosol] + inositol-1-phosphate [cytosol]
   Genes: PLCB3

30. (No6)
   pmet_HMR_0663 [cytosol] + 3.2051e-07 prot_Q8N3E9 [extracellular] -> 1,2-diacylglycerol-LD-PI pool [cytosol] + H+ [cytosol] + inositol-1-phosphate [cytosol]
   Genes: PLCD3

31. (No7)
   pmet_HMR_0663 [cytosol] + 3.2051e-07 prot_Q9NQ66 [extracellular] -> 1,2-diacylglycerol-LD-PI pool [cytosol] + H+ [cytosol] + inositol-1-phosphate [cytosol]
   Genes: ENSG00000182621

32. (No8)
   pmet_HMR_0663 [cytosol] + 3.2051e-07 prot_P51178 [extracellular] -> 1,2-diacylglycerol-LD-PI pool [cytosol] + H+ [cytosol] + inositol-1-phosphate [cytosol]
   Genes: PLCD1

33. (No1)
   ATP [cytosol] + PI pool [cytosol] + 0.015035 prot_Q8NEB9 [extracellular] -> 1-phosphatidyl-1D-myo-inositol-3-phosphate [cytosol] + ADP [cytosol] + H+ [cytosol]
   Genes: PIK3C3

34. (arm)
   1-phosphatidyl-1D-myo-inositol-3-phosphate + H2O -> pmet_HMR_6543  (cytosol)
   Genes: MTMR12 or MTM1

35. (No1)
   pmet_HMR_6543 [cytosol] + 2.8607e-07 prot_Q9C0I1 [extracellular] -> PI pool [cytosol] + Pi [cytosol]
   Genes: MTMR12

36. (arm)
   ATP + PI pool -> pmet_HMR_6546  (cytosol)
   Genes: PI4K2B or PI4KB or PI4K2A or PI4KA

37. (No1)
   pmet_HMR_6546 [cytosol] + 0.00010028 prot_Q8TCG2 [extracellular] -> 1-phosphatidyl-1D-myo-inositol-4-phosphate [cytosol] + ADP [cytosol] + H+ [cytosol]
   Genes: PI4K2B

38. (arm)
   1-phosphatidyl-1D-myo-inositol-4-phosphate + H2O -> pmet_HMR_6547  (cytosol)
   Genes: PHPT1 or MTMR1 or MTMR2 or TNS2 or NT5DC3 or FIG4 or NT5C or SGPP1 or CTDSPL2 or MTMR6 or DUSP11 or PTPDC1 or MTMR14 or INPPL1 or PMPCA or INPP5F or NT5M or PLPP6 or SACM1L or MDP1

39. (No1)
   1.5432e-05 prot_Q9NRX4 [extracellular] + pmet_HMR_6547 [cytosol] -> PI pool [cytosol] + Pi [cytosol]
   Genes: PHPT1

40. (arm)
   ATP + PI pool -> pmet_HMR_6579  (cytosol)
   Genes: PIP5K1A or PIP5KL1 or PIP5K1C

41. (No1)
   0.00060106 prot_Q99755 [extracellular] + pmet_HMR_6579 [cytosol] -> 1-phosphatidyl-1D-myo-inositol-5-phosphate [cytosol] + ADP [cytosol] + H+ [cytosol]
   Genes: PIP5K1A

42. (arm)
   1-phosphatidyl-1D-myo-inositol-5-phosphate + ATP -> pmet_HMR_6554  (cytosol)
   Genes: PIP4K2A or PIP4K2C or PIP4K2B

43. (No1)
   pmet_HMR_6554 [cytosol] + 0.026455 prot_P48426 [extracellular] -> ADP [cytosol] + H+ [cytosol] + phosphatidylinositol-4,5-bisphosphate [cytosol]
   Genes: PIP4K2A

44. (arm)
   H2O + phosphatidylinositol-4,5-bisphosphate -> pmet_HMR_6552  (cytosol)
   Genes: SYNJ2 or OCRL or INPP5E or SYNJ1 or INPP5B

45. (No1)
   pmet_HMR_6552 [cytosol] + 0.00012816 prot_O15056 [extracellular] -> 1-phosphatidyl-1D-myo-inositol-4-phosphate [cytosol] + Pi [cytosol]
   Genes: SYNJ2

46. (No1)
   1-phosphatidyl-1D-myo-inositol-4-phosphate [cytosol] + ATP [cytosol] + 7.7809e-07 prot_O00443 [extracellular] + 7.7809e-07 prot_O00750 [extracellular] -> 1-phosphatidyl-1D-myo-inositol-3,4-bisphosphate [cytosol] + ADP [cytosol] + H+ [cytosol]
   Genes: PIK3C2A and PIK3C2B

47. (arm)
   1-phosphatidyl-1D-myo-inositol-3,4-bisphosphate + H2O -> pmet_HMR_6549  (cytosol)
   Genes: INPP4A or INPP4B

48. (No1)
   pmet_HMR_6549 [cytosol] + 2.8607e-07 prot_Q96PE3 [extracellular] -> 1-phosphatidyl-1D-myo-inositol-3-phosphate [cytosol] + Pi [cytosol]
   Genes: INPP4A

49. (No1)
   1-phosphatidyl-1D-myo-inositol-3-phosphate [cytosol] + ATP [cytosol] + 7.7809e-07 prot_Q9Y2I7 [extracellular] -> 1-phosphatidyl-myo-inositol-3,5-bisphosphate [cytosol] + ADP [cytosol] + H+ [cytosol]
   Genes: PIKFYVE

50. (arm)
   1-phosphatidyl-myo-inositol-3,5-bisphosphate + H2O -> pmet_HMR_6545  (cytosol)
   Genes: PHPT1 or MTMR1 or MTMR2 or TNS2 or NT5DC3 or FIG4 or NT5C or SGPP1 or CTDSPL2 or MTMR6 or DUSP11 or PTPDC1 or MTMR14 or INPPL1 or PMPCA or INPP5F or NT5M or PLPP6 or SACM1L or MDP1

51. (No1)
   pmet_HMR_6545 [cytosol] + 1.5432e-05 prot_Q9NRX4 [extracellular] -> 1-phosphatidyl-1D-myo-inositol-3-phosphate [cytosol] + Pi [cytosol]
   Genes: PHPT1

52. (arm)
   1-phosphatidyl-1D-myo-inositol-3-phosphate + ATP -> pmet_HMR_8813  (cytosol)
   Genes: PIP5K1A or PIP5KL1 or PIP5K1C

53. (No1)
   0.00060106 prot_Q99755 [extracellular] + pmet_HMR_8813 [cytosol] -> 1-phosphatidyl-1D-myo-inositol-3,4-bisphosphate [cytosol] + ADP [cytosol] + H+ [cytosol]
   Genes: PIP5K1A

54. (No1)
   1-phosphatidyl-1D-myo-inositol-3,4-bisphosphate [cytosol] + H2O [cytosol] + 1.0767e-06 prot_P60484 [extracellular] -> 1-phosphatidyl-1D-myo-inositol-4-phosphate [cytosol] + Pi [cytosol]
   Genes: PTEN

55. (arm)
   1-phosphatidyl-1D-myo-inositol-4-phosphate + ATP -> pmet_HMR_6551  (cytosol)
   Genes: PIP5K1A or PIP5KL1 or PIP5K1C

56. (No1)
   pmet_HMR_6551 [cytosol] + 0.00060106 prot_Q99755 [extracellular] -> ADP [cytosol] + H+ [cytosol] + phosphatidylinositol-4,5-bisphosphate [cytosol]
   Genes: PIP5K1A

57. (arm)
   H2O + phosphatidylinositol-4,5-bisphosphate -> pmet_HMR_6553  (cytosol)
   Genes: PIP4P2 or PIP4P1

58. (No1)
   pmet_HMR_6553 [cytosol] + 2.8607e-07 prot_Q8N4L2 [extracellular] -> 1-phosphatidyl-1D-myo-inositol-5-phosphate [cytosol] + Pi [cytosol]
   Genes: PIP4P2

59. (No1)
   1-phosphatidyl-1D-myo-inositol-5-phosphate [cytosol] + H2O [cytosol] + 1.0767e-06 prot_P60484 [extracellular] -> PI pool [cytosol] + Pi [cytosol]
   Genes: PTEN

60. (No1)
   1-phosphatidyl-1D-myo-inositol-5-phosphate [cytosol] + ATP [cytosol] + 0.015035 prot_Q8NEB9 [extracellular] -> 1-phosphatidyl-myo-inositol-3,5-bisphosphate [cytosol] + ADP [cytosol] + H+ [cytosol]
   Genes: PIK3C3

61. (No1)
   1-phosphatidyl-1D-myo-inositol-5-phosphate [cytosol] + ATP [cytosol] + 0.015035 prot_Q8NEB9 [extracellular] -> ADP [cytosol] + H+ [cytosol] + phosphatidylinositol-3,5-bisphosphate [cytosol]
   Genes: PIK3C3

62. (arm)
   H2O + phosphatidylinositol-3,5-bisphosphate -> pmet_HMR_6591  (cytosol)
   Genes: PHPT1 or MTMR1 or MTMR2 or TNS2 or NT5DC3 or FIG4 or NT5C or SGPP1 or CTDSPL2 or MTMR6 or DUSP11 or PTPDC1 or MTMR14 or INPPL1 or PMPCA or INPP5F or NT5M or PLPP6 or SACM1L or MDP1

63. (No1)
   1.5432e-05 prot_Q9NRX4 [extracellular] + pmet_HMR_6591 [cytosol] -> 1-phosphatidyl-1D-myo-inositol-5-phosphate [cytosol] + Pi [cytosol]
   Genes: PHPT1

64. (No2)
   2.8607e-07 prot_Q13613 [extracellular] + pmet_HMR_6591 [cytosol] -> 1-phosphatidyl-1D-myo-inositol-5-phosphate [cytosol] + Pi [cytosol]
   Genes: MTMR1

65. (No3)
   2.8607e-07 prot_Q13614 [extracellular] + pmet_HMR_6591 [cytosol] -> 1-phosphatidyl-1D-myo-inositol-5-phosphate [cytosol] + Pi [cytosol]
   Genes: MTMR2

66. (No4)
   2.8607e-07 prot_Q63HR2 [extracellular] + pmet_HMR_6591 [cytosol] -> 1-phosphatidyl-1D-myo-inositol-5-phosphate [cytosol] + Pi [cytosol]
   Genes: TNS2

67. (No5)
   2.8607e-07 prot_Q86UY8 [extracellular] + pmet_HMR_6591 [cytosol] -> 1-phosphatidyl-1D-myo-inositol-5-phosphate [cytosol] + Pi [cytosol]
   Genes: NT5DC3

68. (No6)
   2.8607e-07 prot_Q92562 [extracellular] + pmet_HMR_6591 [cytosol] -> 1-phosphatidyl-1D-myo-inositol-5-phosphate [cytosol] + Pi [cytosol]
   Genes: FIG4

69. (No7)
   2.8607e-07 prot_Q8TCD5 [extracellular] + pmet_HMR_6591 [cytosol] -> 1-phosphatidyl-1D-myo-inositol-5-phosphate [cytosol] + Pi [cytosol]
   Genes: NT5C

70. (No8)
   2.8607e-07 prot_Q9BX95 [extracellular] + pmet_HMR_6591 [cytosol] -> 1-phosphatidyl-1D-myo-inositol-5-phosphate [cytosol] + Pi [cytosol]
   Genes: SGPP1

71. (No9)
   2.8607e-07 prot_Q05D32 [extracellular] + pmet_HMR_6591 [cytosol] -> 1-phosphatidyl-1D-myo-inositol-5-phosphate [cytosol] + Pi [cytosol]
   Genes: CTDSPL2

72. (No10)
   2.8607e-07 prot_Q9Y217 [extracellular] + pmet_HMR_6591 [cytosol] -> 1-phosphatidyl-1D-myo-inositol-5-phosphate [cytosol] + Pi [cytosol]
   Genes: MTMR6

73. (No11)
   2.8607e-07 prot_O75319 [extracellular] + pmet_HMR_6591 [cytosol] -> 1-phosphatidyl-1D-myo-inositol-5-phosphate [cytosol] + Pi [cytosol]
   Genes: DUSP11

74. (No12)
   2.8607e-07 prot_A2A3K4 [extracellular] + pmet_HMR_6591 [cytosol] -> 1-phosphatidyl-1D-myo-inositol-5-phosphate [cytosol] + Pi [cytosol]
   Genes: PTPDC1

75. (No13)
   2.8607e-07 prot_Q8NCE2 [extracellular] + pmet_HMR_6591 [cytosol] -> 1-phosphatidyl-1D-myo-inositol-5-phosphate [cytosol] + Pi [cytosol]
   Genes: MTMR14

76. (No14)
   2.8607e-07 prot_O15357 [extracellular] + pmet_HMR_6591 [cytosol] -> 1-phosphatidyl-1D-myo-inositol-5-phosphate [cytosol] + Pi [cytosol]
   Genes: INPPL1

77. (No15)
   0.00019841 prot_Q10713 [extracellular] + pmet_HMR_6591 [cytosol] -> 1-phosphatidyl-1D-myo-inositol-5-phosphate [cytosol] + Pi [cytosol]
   Genes: PMPCA

78. (No16)
   1.712e-05 prot_Q9Y2H2 [extracellular] + pmet_HMR_6591 [cytosol] -> 1-phosphatidyl-1D-myo-inositol-5-phosphate [cytosol] + Pi [cytosol]
   Genes: INPP5F

79. (No17)
   2.8607e-07 prot_Q9NPB1 [extracellular] + pmet_HMR_6591 [cytosol] -> 1-phosphatidyl-1D-myo-inositol-5-phosphate [cytosol] + Pi [cytosol]
   Genes: NT5M

80. (No18)
   2.8607e-07 prot_Q8IY26 [extracellular] + pmet_HMR_6591 [cytosol] -> 1-phosphatidyl-1D-myo-inositol-5-phosphate [cytosol] + Pi [cytosol]
   Genes: PLPP6

81. (No19)
   2.8607e-07 prot_Q9NTJ5 [extracellular] + pmet_HMR_6591 [cytosol] -> 1-phosphatidyl-1D-myo-inositol-5-phosphate [cytosol] + Pi [cytosol]
   Genes: SACM1L

82. (No20)
   2.8607e-07 prot_Q86V88 [extracellular] + pmet_HMR_6591 [cytosol] -> 1-phosphatidyl-1D-myo-inositol-5-phosphate [cytosol] + Pi [cytosol]
   Genes: MDP1

83. (arm)
   ATP + phosphatidylinositol-3,5-bisphosphate -> pmet_HMR_6595  (cytosol)
   Genes: PIP5K1A or PIP5KL1 or PIP5K1C

84. (No1)
   0.00060106 prot_Q99755 [extracellular] + pmet_HMR_6595 [cytosol] -> ADP [cytosol] + H+ [cytosol] + phosphatidylinositol-3,4,5-trisphosphate [cytosol]
   Genes: PIP5K1A

85. (No1)
   H2O [cytosol] + phosphatidylinositol-3,4,5-trisphosphate [cytosol] + 1.0767e-06 prot_P60484 [extracellular] -> phosphatidylinositol-4,5-bisphosphate [cytosol] + Pi [cytosol]
   Genes: PTEN

86. (arm)
   ATP + phosphatidylinositol-4,5-bisphosphate -> pmet_HMR_6555  (cytosol)
   Genes: (PIK3CA and PIK3R1) or PIK3CB or PIK3R2 or PIK3R3 or PIK3CD

87. (No1)
   pmet_HMR_6555 [cytosol] + 1.7361 prot_P27986 [extracellular] + 1.7361 prot_P42336 [extracellular] -> ADP [cytosol] + H+ [cytosol] + phosphatidylinositol-3,4,5-trisphosphate [cytosol]
   Genes: PIK3CA and PIK3R1

88. (arm)
   H2O + phosphatidylinositol-3,4,5-trisphosphate -> pmet_HMR_6557  (cytosol)
   Genes: PHPT1 or MTMR1 or MTMR2 or TNS2 or NT5DC3 or FIG4 or NT5C or SGPP1 or CTDSPL2 or MTMR6 or DUSP11 or PTPDC1 or MTMR14 or INPPL1 or PMPCA or INPP5F or NT5M or PLPP6 or SACM1L or MDP1

89. (No1)
   1.5432e-05 prot_Q9NRX4 [extracellular] + pmet_HMR_6557 [cytosol] -> 1-phosphatidyl-1D-myo-inositol-3,4-bisphosphate [cytosol] + Pi [cytosol]
   Genes: PHPT1

90. (arm)
   1-phosphatidyl-1D-myo-inositol-3,4-bisphosphate + ATP -> pmet_HMR_6592  (cytosol)
   Genes: PIP5K1A or PIP5KL1 or PIP5K1C

91. (No1)
   0.00060106 prot_Q99755 [extracellular] + pmet_HMR_6592 [cytosol] -> ADP [cytosol] + H+ [cytosol] + phosphatidylinositol-3,4,5-trisphosphate [cytosol]
   Genes: PIP5K1A

92. (No1)
   H2O [cytosol] + phosphatidylinositol-3,4,5-trisphosphate [cytosol] + 1.0767e-06 prot_P60484 [extracellular] -> phosphatidylinositol-3,5-bisphosphate [cytosol] + Pi [cytosol]
   Genes: PTEN

93. (No2)
   0.00060106 prot_Q5T9C9 [extracellular] + pmet_HMR_6592 [cytosol] -> ADP [cytosol] + H+ [cytosol] + phosphatidylinositol-3,4,5-trisphosphate [cytosol]
   Genes: PIP5KL1

94. (No3)
   0.00060106 prot_O60331 [extracellular] + pmet_HMR_6592 [cytosol] -> ADP [cytosol] + H+ [cytosol] + phosphatidylinositol-3,4,5-trisphosphate [cytosol]
   Genes: PIP5K1C

95. (No2)
   2.8607e-07 prot_Q13613 [extracellular] + pmet_HMR_6557 [cytosol] -> 1-phosphatidyl-1D-myo-inositol-3,4-bisphosphate [cytosol] + Pi [cytosol]
   Genes: MTMR1

96. (No3)
   2.8607e-07 prot_Q13614 [extracellular] + pmet_HMR_6557 [cytosol] -> 1-phosphatidyl-1D-myo-inositol-3,4-bisphosphate [cytosol] + Pi [cytosol]
   Genes: MTMR2

97. (No4)
   2.8607e-07 prot_Q63HR2 [extracellular] + pmet_HMR_6557 [cytosol] -> 1-phosphatidyl-1D-myo-inositol-3,4-bisphosphate [cytosol] + Pi [cytosol]
   Genes: TNS2

98. (No5)
   2.8607e-07 prot_Q86UY8 [extracellular] + pmet_HMR_6557 [cytosol] -> 1-phosphatidyl-1D-myo-inositol-3,4-bisphosphate [cytosol] + Pi [cytosol]
   Genes: NT5DC3

99. (No6)
   2.8607e-07 prot_Q92562 [extracellular] + pmet_HMR_6557 [cytosol] -> 1-phosphatidyl-1D-myo-inositol-3,4-bisphosphate [cytosol] + Pi [cytosol]
   Genes: FIG4

100. (No7)
   2.8607e-07 prot_Q8TCD5 [extracellular] + pmet_HMR_6557 [cytosol] -> 1-phosphatidyl-1D-myo-inositol-3,4-bisphosphate [cytosol] + Pi [cytosol]
   Genes: NT5C

101. (No8)
   2.8607e-07 prot_Q9BX95 [extracellular] + pmet_HMR_6557 [cytosol] -> 1-phosphatidyl-1D-myo-inositol-3,4-bisphosphate [cytosol] + Pi [cytosol]
   Genes: SGPP1

102. (No9)
   2.8607e-07 prot_Q05D32 [extracellular] + pmet_HMR_6557 [cytosol] -> 1-phosphatidyl-1D-myo-inositol-3,4-bisphosphate [cytosol] + Pi [cytosol]
   Genes: CTDSPL2

103. (No10)
   2.8607e-07 prot_Q9Y217 [extracellular] + pmet_HMR_6557 [cytosol] -> 1-phosphatidyl-1D-myo-inositol-3,4-bisphosphate [cytosol] + Pi [cytosol]
   Genes: MTMR6

104. (No11)
   2.8607e-07 prot_O75319 [extracellular] + pmet_HMR_6557 [cytosol] -> 1-phosphatidyl-1D-myo-inositol-3,4-bisphosphate [cytosol] + Pi [cytosol]
   Genes: DUSP11

105. (No12)
   2.8607e-07 prot_A2A3K4 [extracellular] + pmet_HMR_6557 [cytosol] -> 1-phosphatidyl-1D-myo-inositol-3,4-bisphosphate [cytosol] + Pi [cytosol]
   Genes: PTPDC1

106. (No13)
   2.8607e-07 prot_Q8NCE2 [extracellular] + pmet_HMR_6557 [cytosol] -> 1-phosphatidyl-1D-myo-inositol-3,4-bisphosphate [cytosol] + Pi [cytosol]
   Genes: MTMR14

107. (No14)
   2.8607e-07 prot_O15357 [extracellular] + pmet_HMR_6557 [cytosol] -> 1-phosphatidyl-1D-myo-inositol-3,4-bisphosphate [cytosol] + Pi [cytosol]
   Genes: INPPL1

108. (No15)
   0.00019841 prot_Q10713 [extracellular] + pmet_HMR_6557 [cytosol] -> 1-phosphatidyl-1D-myo-inositol-3,4-bisphosphate [cytosol] + Pi [cytosol]
   Genes: PMPCA

109. (No16)
   1.712e-05 prot_Q9Y2H2 [extracellular] + pmet_HMR_6557 [cytosol] -> 1-phosphatidyl-1D-myo-inositol-3,4-bisphosphate [cytosol] + Pi [cytosol]
   Genes: INPP5F

110. (No17)
   2.8607e-07 prot_Q9NPB1 [extracellular] + pmet_HMR_6557 [cytosol] -> 1-phosphatidyl-1D-myo-inositol-3,4-bisphosphate [cytosol] + Pi [cytosol]
   Genes: NT5M

111. (No18)
   2.8607e-07 prot_Q8IY26 [extracellular] + pmet_HMR_6557 [cytosol] -> 1-phosphatidyl-1D-myo-inositol-3,4-bisphosphate [cytosol] + Pi [cytosol]
   Genes: PLPP6

112. (No19)
   2.8607e-07 prot_Q9NTJ5 [extracellular] + pmet_HMR_6557 [cytosol] -> 1-phosphatidyl-1D-myo-inositol-3,4-bisphosphate [cytosol] + Pi [cytosol]
   Genes: SACM1L

113. (No20)
   2.8607e-07 prot_Q86V88 [extracellular] + pmet_HMR_6557 [cytosol] -> 1-phosphatidyl-1D-myo-inositol-3,4-bisphosphate [cytosol] + Pi [cytosol]
   Genes: MDP1

114. (No2)
   pmet_HMR_6555 [cytosol] + 7.7809e-07 prot_P42338 [extracellular] -> ADP [cytosol] + H+ [cytosol] + phosphatidylinositol-3,4,5-trisphosphate [cytosol]
   Genes: PIK3CB

115. (No3)
   pmet_HMR_6555 [cytosol] + 1.7361 prot_O00459 [extracellular] -> ADP [cytosol] + H+ [cytosol] + phosphatidylinositol-3,4,5-trisphosphate [cytosol]
   Genes: PIK3R2

116. (No4)
   pmet_HMR_6555 [cytosol] + 1.7361 prot_Q92569 [extracellular] -> ADP [cytosol] + H+ [cytosol] + phosphatidylinositol-3,4,5-trisphosphate [cytosol]
   Genes: PIK3R3

117. (No5)
   pmet_HMR_6555 [cytosol] + 7.7809e-07 prot_O00329 [extracellular] -> ADP [cytosol] + H+ [cytosol] + phosphatidylinositol-3,4,5-trisphosphate [cytosol]
   Genes: PIK3CD

118. (arm)
   H2O + phosphatidylinositol-4,5-bisphosphate -> pmet_HMR_6559  (cytosol)
   Genes: PLCB4 or PLCD4 or PLCG1 or PLCE1 or PLCB3 or PLCD3 or ENSG00000182621 or PLCD1

119. (No1)
   3.2051e-07 prot_Q15147 [extracellular] + pmet_HMR_6559 [cytosol] -> 1,2-diacylglycerol-LD-PI pool [cytosol] + D-myo-inositol-1,4,5-trisphosphate [cytosol] + H+ [cytosol]
   Genes: PLCB4

120. (arm)
   D-myo-inositol-1,4,5-trisphosphate + H2O -> pmet_HMR_6560  (cytosol)
   Genes: INPP5A or INPP5K or INPP5J

121. (No1)
   pmet_HMR_6560 [cytosol] + 9.6848e-07 prot_Q14642 [extracellular] -> 1D-myo-inositol-1,4-bisphosphate [cytosol] + Pi [cytosol]
   Genes: INPP5A

122. (No1)
   1D-myo-inositol-1,4-bisphosphate [cytosol] + H2O [cytosol] + 3.0547e-05 prot_P49441 [extracellular] -> 1D-myo-inositol-4-phosphate [cytosol] + Pi [cytosol]
   Genes: INPP1

123. (arm)
   1D-myo-inositol-4-phosphate + H2O -> pmet_HMR_6562  (cytosol)
   Genes: BPNT2 or IMPA1 or IMPA2

124. (No1)
   1.712e-05 prot_Q9NX62 [extracellular] + pmet_HMR_6562 [cytosol] -> inositol [cytosol] + Pi [cytosol]
   Genes: BPNT2

125. (No2)
   1.712e-05 prot_P29218 [extracellular] + pmet_HMR_6562 [cytosol] -> inositol [cytosol] + Pi [cytosol]
   Genes: IMPA1

126. (No3)
   1.712e-05 prot_O14732 [extracellular] + pmet_HMR_6562 [cytosol] -> inositol [cytosol] + Pi [cytosol]
   Genes: IMPA2

127. (No2)
   pmet_HMR_6560 [cytosol] + 9.6848e-07 prot_Q9BT40 [extracellular] -> 1D-myo-inositol-1,4-bisphosphate [cytosol] + Pi [cytosol]
   Genes: INPP5K

128. (No3)
   pmet_HMR_6560 [cytosol] + 9.6848e-07 prot_Q15735 [extracellular] -> 1D-myo-inositol-1,4-bisphosphate [cytosol] + Pi [cytosol]
   Genes: INPP5J

129. (arm)
   ATP + D-myo-inositol-1,4,5-trisphosphate -> pmet_HMR_6563  (cytosol)
   Genes: ITPKC or ITPKA

130. (No1)
   pmet_HMR_6563 [cytosol] + 0.00025253 prot_Q96DU7 [extracellular] -> 1D-myo-inositol-1,3,4,5-tetrakisphosphate [cytosol] + ADP [cytosol] + H+ [cytosol]
   Genes: ITPKC

131. (No1)
   1D-myo-inositol-1,3,4,5-tetrakisphosphate [cytosol] + H2O [cytosol] + 0.026455 prot_Q9UNW1 [extracellular] -> D-myo-inositol-1,4,5-trisphosphate [cytosol] + Pi [cytosol]
   Genes: MINPP1

132. (No1)
   ATP [cytosol] + D-myo-inositol-1,4,5-trisphosphate [cytosol] + 0.00014119 prot_Q8NFU5 [extracellular] -> 1D-myo-inositol-1,4,5,6-tetrakisphosphate [cytosol] + ADP [cytosol] + H+ [cytosol]
   Genes: IPMK

133. (No1)
   1D-myo-inositol-1,4,5,6-tetrakisphosphate [cytosol] + ATP [cytosol] + 0.00014119 prot_Q8NFU5 [extracellular] -> 1D-myo-inositol-1,3,4,5,6-pentakisphosphate [cytosol] + ADP [cytosol] + H+ [cytosol]
   Genes: IPMK

134. (No1)
   1D-myo-inositol-1,3,4,5,6-pentakisphosphate [cytosol] + ATP [cytosol] + 0.00037844 prot_Q9H8X2 [extracellular] -> ADP [cytosol] + H+ [cytosol] + myo-inositol-hexakisphosphate [cytosol]
   Genes: IPPK

135. (arm)
   ATP + myo-inositol-hexakisphosphate -> pmet_HMR_7652  (cytosol)
   Genes: IP6K2 or PPIP5K2 or PPIP5K1 or IP6K1

136. (No1)
   pmet_HMR_7652 [cytosol] + 0.0092593 prot_Q9UHH9 [extracellular] -> 5-pp-inspP5 [cytosol] + ADP [cytosol]
   Genes: IP6K2

137. (arm)
   5-pp-inspP5 + H2O -> pmet_HMR_7655  (cytosol)
   Genes: NUDT4 or NUDT3

138. (No1)
   pmet_HMR_7655 [cytosol] + 1.1574e-06 prot_Q9NZJ9 [extracellular] -> H+ [cytosol] + myo-inositol-hexakisphosphate [cytosol] + Pi [cytosol]
   Genes: NUDT4

139. (No2)
   pmet_HMR_7655 [cytosol] + 1.1574e-06 prot_O95989 [extracellular] -> H+ [cytosol] + myo-inositol-hexakisphosphate [cytosol] + Pi [cytosol]
   Genes: NUDT3

140. (arm)
   5-pp-inspP5 + ATP -> pmet_HMR_7656  (cytosol)
   Genes: PPIP5K2 or PPIP5K1

141. (No1)
   7.3099e-06 prot_O43314 [extracellular] + pmet_HMR_7656 [cytosol] -> 1D-myo-inositol-bisdiphosphate-tetrakisphosphate [cytosol] + ADP [cytosol]
   Genes: PPIP5K2

142. (arm)
   1D-myo-inositol-bisdiphosphate-tetrakisphosphate + 2 H2O -> pmet_HMR_8835  (cytosol)
   Genes: IP6K2 or PPIP5K2 or PPIP5K1 or IP6K1

143. (No1)
   0.0092593 prot_Q9UHH9 [extracellular] + pmet_HMR_8835 [cytosol] -> 1D-myo-inositol-1,3,4,5,6-pentakisphosphate [cytosol] + H+ [cytosol] + Pi [cytosol] + PPi [cytosol]
   Genes: IP6K2

144. (No1)
   1D-myo-inositol-1,3,4,5,6-pentakisphosphate [cytosol] + H2O [cytosol] + 0.00014119 prot_Q8NFU5 [extracellular] -> 1D-myo-inositol-1,4,5,6-tetrakisphosphate [cytosol] + Pi [cytosol]
   Genes: IPMK

145. (No2)
   7.3099e-06 prot_O43314 [extracellular] + pmet_HMR_8835 [cytosol] -> 1D-myo-inositol-1,3,4,5,6-pentakisphosphate [cytosol] + H+ [cytosol] + Pi [cytosol] + PPi [cytosol]
   Genes: PPIP5K2

146. (No3)
   7.3099e-06 prot_Q6PFW1 [extracellular] + pmet_HMR_8835 [cytosol] -> 1D-myo-inositol-1,3,4,5,6-pentakisphosphate [cytosol] + H+ [cytosol] + Pi [cytosol] + PPi [cytosol]
   Genes: PPIP5K1

147. (No4)
   0.0092593 prot_Q92551 [extracellular] + pmet_HMR_8835 [cytosol] -> 1D-myo-inositol-1,3,4,5,6-pentakisphosphate [cytosol] + H+ [cytosol] + Pi [cytosol] + PPi [cytosol]
   Genes: IP6K1

148. (No2)
   7.3099e-06 prot_Q6PFW1 [extracellular] + pmet_HMR_7656 [cytosol] -> 1D-myo-inositol-bisdiphosphate-tetrakisphosphate [cytosol] + ADP [cytosol]
   Genes: PPIP5K1

149. (No2)
   pmet_HMR_7652 [cytosol] + 7.3099e-06 prot_O43314 [extracellular] -> 5-pp-inspP5 [cytosol] + ADP [cytosol]
   Genes: PPIP5K2

150. (No3)
   pmet_HMR_7652 [cytosol] + 7.3099e-06 prot_Q6PFW1 [extracellular] -> 5-pp-inspP5 [cytosol] + ADP [cytosol]
   Genes: PPIP5K1

151. (No4)
   pmet_HMR_7652 [cytosol] + 0.0092593 prot_Q92551 [extracellular] -> 5-pp-inspP5 [cytosol] + ADP [cytosol]
   Genes: IP6K1

152. (arm)
   1D-myo-inositol-1,3,4,5-tetrakisphosphate + H2O -> pmet_HMR_6565  (cytosol)
   Genes: INPP5A or INPP5K or INPP5J

153. (No1)
   9.6848e-07 prot_Q14642 [extracellular] + pmet_HMR_6565 [cytosol] -> 1D-myo-inositol-1,3,4-trisphosphate [cytosol] + Pi [cytosol]
   Genes: INPP5A

154. (No1)
   1D-myo-inositol-1,3,4-trisphosphate [cytosol] + ATP [cytosol] + 7.7809e-07 prot_Q13572 [extracellular] -> 1D-myo-inositol-1,3,4,5-tetrakisphosphate [cytosol] + ADP [cytosol] + H+ [cytosol]
   Genes: ITPK1

155. (No1)
   1D-myo-inositol-1,3,4-trisphosphate [cytosol] + ATP [cytosol] + 7.7809e-07 prot_Q13572 [extracellular] -> 1D-myo-inositol-1,3,4,6-tetrakisphosphate [cytosol] + ADP [cytosol] + H+ [cytosol]
   Genes: ITPK1

156. (No1)
   1D-myo-inositol-1,3,4,6-tetrakisphosphate [cytosol] + ATP [cytosol] + 0.00014119 prot_Q8NFU5 [extracellular] -> 1D-myo-inositol-1,3,4,5,6-pentakisphosphate [cytosol] + ADP [cytosol] + H+ [cytosol]
   Genes: IPMK

157. (No1)
   1D-myo-inositol-1,3,4-trisphosphate [cytosol] + H2O [cytosol] + 3.0547e-05 prot_P49441 [extracellular] -> 1D-myo-inositol-3,4-bisphosphate [cytosol] + Pi [cytosol]
   Genes: INPP1

158. (arm)
   1D-myo-inositol-3,4-bisphosphate + H2O -> pmet_HMR_6570  (cytosol)
   Genes: INPP4A or INPP4B